Purine synthesis in an organism or community that the file does not name
Subsystem of Model Exported from COBRA Toolbox (Rimmi-K/chkn26), a genome-scale metabolic model of an organism or community that the file does not name. It holds 10 reactions and 7 genes.

reaction | equation | compartment | EC | gene rule | PMID
glutamine phosphoribosyldiphosphate amidotransferase | H2O + 5-Phospho-alpha-D-ribose 1-diphosphate + L-glutamine → Diphosphate + L-glutamate(1-) + 5-Phospho-beta-D-ribosylamine | cytosol | 2.4.2.14 | 422743 | -
phosphoribosylglycinamide synthase | ATP + 5-Phospho-beta-D-ribosylamine + Glycine ⇌ ADP + H+ + phosphate + N1-(5-Phospho-D-ribosyl)glycinamide | cytosol | 6.3.4.13 | 395315 or 427977 | -
phosphoribosylglycinamide formyltransferase | N1-(5-Phospho-D-ribosyl)glycinamide + 10-Formyltetrahydrofolate ⇌ H+ + 5,6,7,8-Tetrahydrofolate + N2-Formyl-N1-(5-phospho-D-ribosyl)glycinamide | cytosol | 2.1.2.2 | 395315 or 427977 | -
phosphoribosylformylglycinamidine synthase | ATP + H2O + L-glutamine + N2-Formyl-N1-(5-phospho-D-ribosyl)glycinamide → ADP + H+ + phosphate + L-glutamate(1-) + 2-(Formamido)-N1-(5-phospho-D-ribosyl)acetamidine | cytosol | 6.3.5.3 | 101751749 | -
2-(Formamido)-N1-(5-phosphoribosyl)acetamidine cyclo-ligase (ADP-forming) Purine metabolism EC:6.3.3.1 | ATP + 2-(Formamido)-N1-(5-phospho-D-ribosyl)acetamidine ⇌ ADP + 2 H+ + phosphate + 5-amino-1-(5-phospho-D-ribosyl)imidazole | cytosol | 6.3.3.1 | 395315 or 427977 | -
phosphoribosylaminoimidazole carboxylase | CO2 + 5-amino-1-(5-phospho-D-ribosyl)imidazole ⇌ H+ + 5-amino-1-(5-phospho-D-ribosyl)imidazole-4-carboxylate | cytosol | 4.1.1.21 | 396534 | -
phosphoribosylaminoimidazolesuccinocarboxamide synthase | ATP + L-aspartate(1-) + 5-amino-1-(5-phospho-D-ribosyl)imidazole-4-carboxylate ⇌ ADP + H+ + phosphate + (S)-2-[5-Amino-1-(5-phospho-D-ribosyl)imidazole-4-carboxamido]succinate | cytosol | 6.3.2.6 | 396534 | -
adenylosuccinate lyase | (S)-2-[5-Amino-1-(5-phospho-D-ribosyl)imidazole-4-carboxamido]succinate → Fumarate + 5-Amino-1-(5-Phospho-D-ribosyl)imidazole-4-carboxamide | cytosol | 4.3.2.2 | 396540 | -
phosphoribosylaminoimidazolecarboxamide formyltransferase | 10-Formyltetrahydrofolate + 5-Amino-1-(5-Phospho-D-ribosyl)imidazole-4-carboxamide ⇌ 5,6,7,8-Tetrahydrofolate + 5-Formamido-1-(5-phospho-D-ribosyl)imidazole-4-carboxamide | cytosol | 2.1.2.3 | 396091 | -
IMP cyclohydrolase | H2O + IMP ⇌ 5-Formamido-1-(5-phospho-D-ribosyl)imidazole-4-carboxamide | cytosol | 2.1.2.3 | 396091 | -

Genes: 422743, 395315, 427977, 101751749, 396534, 396540, 396091